One subsystem of Sorghum_bicolor_SEED_model (dengxiao01/model_contorl), a genome-scale metabolic model of Sorghum bicolor: 3 reactions and 9 genes.
The model file names no subsystems; reactions are grouped by the subsystem or pathway that their identifiers have in BiGG, VMH, KEGG or MetaCyc, so a group may be only a fragment of its pathway.

1. fatty-acid--CoA ligase (decanoate), peroxisomal, EC 6.2.1.3
   ATP + CoA + Decanoate → PPi + AMP + H+ + Decanoyl-CoA  (stroma_0)
   Genes: Sobic.003G258200.1 or Sobic.005G033100.1 or Sobic.003G242000.1 or Sobic.005G156100.1 or Sobic.010G045500.1 or Sobic.005G054900.1 or Sobic.008G010800.1 or Sobic.009G031400.1 or Sobic.006G247300.1

2. fatty-acid--CoA ligase (decanoate), peroxisomal, EC 6.2.1.3
   ATP + CoA + Decanoate → PPi + AMP + H+ + Decanoyl-CoA  (endoplasmic_Reticulum_0)
   Genes: Sobic.003G258200.1 or Sobic.005G033100.1 or Sobic.003G242000.1 or Sobic.005G156100.1 or Sobic.010G045500.1 or Sobic.005G054900.1 or Sobic.008G010800.1 or Sobic.009G031400.1 or Sobic.006G247300.1

3. fatty-acid--CoA ligase (decanoate), peroxisomal, EC 6.2.1.3
   ATP + CoA + Decanoate → PPi + AMP + H+ + Decanoyl-CoA  (peroxisome_0)
   Genes: Sobic.003G258200.1 or Sobic.005G033100.1 or Sobic.003G242000.1 or Sobic.005G156100.1 or Sobic.010G045500.1 or Sobic.005G054900.1 or Sobic.008G010800.1 or Sobic.009G031400.1 or Sobic.006G247300.1

Subsystem: fatty acid salvage